. (ModelSEED/MicrobiomeNotebooks): molybdenum cofactor biosynthesis
Organism: Blautia obeum ATCC 29174
4 reactions and 4 genes.
The model file names no subsystems; reactions are grouped by the subsystem or pathway that their identifiers have in BiGG, VMH, KEGG or MetaCyc, so a group may be only a fragment of its pathway.

1. ATP phosphohydrolase (molybdate-importing) (rxn05619_c0), EC 3.6.3.29, 3.A.1.8.-
   H2O [cytosol] + ATP [cytosol] + Molybdate [extracellular] -> ADP [cytosol] + Phosphate [cytosol] + H+ [cytosol] + Molybdate [cytosol]
   Genes: ADFNDI_03585

2. adenylyl-molybdopterin:molybdate molybdate transferase (AMP-forming) (rxn16583_c0), EC 2.10.1.1
   H+ + Molybdate + 5'-O-{[({[(5aR,8R,9aR)-2-amino-4-oxo-6-sulfanyl-7-sulfido-3,5,5a,8,9a,10-hexahydro-4H-pyrano[3,2-g]pteridin-8-yl]methoxy}phosphinato)oxy]phosphinato}adenosine -> H2O + AMP + Mo-molybdopterin  (cytosol)
   Genes: ADFNDI_09380

3. [c0] (rxn45996_c0), EC 4.6.1.17
   H2O + (8S)-3',8-cyclo-7,8-dihydroguanosine 5'-triphosphate <-> PPi + 8-amino-2,12,12-trihydroxy-4,4a,5a,6,9,10,11,11a,12,12a-decahydro-[1,3,2]dioxaphosphinino[4',5':5,6]pyrano[3,2-g]pteridine 2-oxide  (cytosol)
   Genes: ADFNDI_01615

4. ATP:molybdopterin adenylyltransferase (rxn16574_c0), EC 2.7.7.75
   ATP + Molybdopterin <-> PPi + 5'-O-{[({[(5aR,8R,9aR)-2-amino-4-oxo-6-sulfanyl-7-sulfido-3,5,5a,8,9a,10-hexahydro-4H-pyrano[3,2-g]pteridin-8-yl]methoxy}phosphinato)oxy]phosphinato}adenosine  (cytosol)
   Genes: ADFNDI_01625